Oscillatoria-nigro-viridis (paromita98/RECONSTRUCTION-OF-GENOME-SCALE-METABOLIC-MODEL): stearate biosynthesis I (animals and fungi)
Organism: an organism or community that the file does not name
47 reactions.

1. Butanoate:CoA ligase (AMP-forming) (rxn00873_c0), EC 6.2.1.3
   ATP + CoA + Butyrate => PPi + H+ + AMP + Butyryl-CoA  (cytosol)

2. FACOAL140(ISO) (rxn05247_c0), EC 6.2.1.3
   ATP + CoA + fa1 => PPi + AMP + fa1coa  (cytosol)

3. FACOAL150(anteiso) (rxn05248_c0), EC 6.2.1.3
   ATP + CoA + fa4 => PPi + AMP + fa4coa  (cytosol)

4. FACOAL150(ISO) (rxn05249_c0), EC 6.2.1.3
   ATP + CoA + fa3 => PPi + AMP + fa3coa  (cytosol)

5. FACOAL160(ISO) (rxn05250_c0), EC 6.2.1.3
   ATP + CoA + fa6 => PPi + AMP + fa6coa  (cytosol)

6. FACOAL170(anteiso) (rxn05251_c0), EC 6.2.1.3
   ATP + CoA + fa12 => PPi + AMP + fa12coa  (cytosol)

7. FACOAL170(ISO) (rxn05252_c0), EC 6.2.1.3
   ATP + CoA + fa11 => PPi + AMP + fa11coa  (cytosol)

8. fatty-acid-CoA ligase (decanoate transport via vectoral Co-A coupling) (rxn08448_c0), EC 6.2.1.3
   ATP [cytosol] + CoA [cytosol] + H+ [extracellular space] + Decanoate [extracellular space] => PPi [cytosol] + 2 H+ [cytosol] + AMP [cytosol] + Decanoyl-CoA [cytosol]

9. decanoyl-CoA hydrolase (rxn08439_c0), EC 3.1.2.2
   H2O + Decanoyl-CoA => H+ + CoA + Decanoate  (cytosol)

10. fatty-acid--CoA ligase (decanoate), peroxisomal (rxn09453_c0), EC 6.2.1.3
   ATP + CoA + Decanoate => PPi + H+ + AMP + Decanoyl-CoA  (cytosol)

11. fatty-acid-CoA ligase (dodecanoate transport via vectoral Co-A coupling) (rxn08449_c0), EC 6.2.1.3
   ATP [cytosol] + CoA [cytosol] + H+ [extracellular space] + ddca [extracellular space] => PPi [cytosol] + 2 H+ [cytosol] + AMP [cytosol] + Lauroyl-CoA [cytosol]

12. lauroyl-CoA hydrolase (rxn08440_c0), EC 3.1.2.2
   H2O + Lauroyl-CoA => H+ + CoA + ddca  (cytosol)

13. acyl-coenzyme A ligase (rxn09452_c0), EC 6.2.1.3
   ATP + CoA + ddca => PPi + H+ + AMP + Lauroyl-CoA  (cytosol)

14. fatty-acid-CoA ligase (tetradecanoate transport via vectoral Co-A coupling) (rxn08450_c0), EC 6.2.1.3
   ATP [cytosol] + CoA [cytosol] + H+ [extracellular space] + Myristic acid [extracellular space] => PPi [cytosol] + 2 H+ [cytosol] + AMP [cytosol] + Myristoyl-CoA [cytosol]

15. myristoyl-CoA hydrolase (rxn08441_c0), EC 3.1.2.2
   H2O + Myristoyl-CoA => H+ + CoA + Myristic acid  (cytosol)

16. acyl-coenzyme A ligase (rxn05736_c0), EC 6.2.1.3
   ATP + CoA + Myristic acid => PPi + H+ + AMP + Myristoyl-CoA  (cytosol)

17. fatty-acid-CoA ligase (tetradecenoate transport via vectoral Co-A coupling) (rxn08451_c0), EC 6.2.1.3
   ATP [cytosol] + CoA [cytosol] + H+ [extracellular space] + tetradecenoate [extracellular space] => PPi [cytosol] + H+ [cytosol] + AMP [cytosol] + Tetradecenoyl-CoA [cytosol]

18. fatty-acid-CoA ligase (hexadecanoate transport via vectoral Co-A coupling) (rxn08452_c0), EC 6.2.1.3
   ATP [cytosol] + CoA [cytosol] + H+ [extracellular space] + Palmitate [extracellular space] => PPi [cytosol] + 2 H+ [cytosol] + AMP [cytosol] + Palmitoyl-CoA [cytosol]

19. Palmitoyl-CoA hydrolase (rxn00943_c0), EC 3.1.2.2
   H2O + Palmitoyl-CoA => H+ + CoA + Palmitate  (cytosol)

20. Palmitate:CoA ligase (AMP-forming) (rxn00947_c0), EC 6.2.1.3
   ATP + CoA + Palmitate => PPi + H+ + AMP + Palmitoyl-CoA  (cytosol)

21. fatty-acid-CoA ligase (hexadecenoate transport via vectoral Co-A coupling) (rxn08453_c0), EC 6.2.1.3
   ATP [cytosol] + CoA [cytosol] + H+ [extracellular space] + hexadecenoate [extracellular space] => PPi [cytosol] + H+ [cytosol] + AMP [cytosol] + Hexadecenoyl-CoA [cytosol]

22. fatty-acid-CoA ligase (octadecanoate transport via vectoral Co-A coupling) (rxn08454_c0), EC 6.2.1.3
   ATP [cytosol] + CoA [cytosol] + H+ [extracellular space] + ocdca [extracellular space] => PPi [cytosol] + 2 H+ [cytosol] + AMP [cytosol] + strcoa [cytosol]

23. Stearoyl-CoA hydrolase (rxn08444_c0), EC 3.1.2.2
   H2O + strcoa => H+ + CoA + ocdca  (cytosol)

24. acyl-coenzyme A ligase (rxn09449_c0), EC 6.2.1.3
   ATP + CoA + ocdca => PPi + H+ + AMP + strcoa  (cytosol)

25. fatty-acid-CoA ligase (octadecenoate transport via vectoral Co-A coupling) (rxn08455_c0), EC 6.2.1.3
   ATP [cytosol] + CoA [cytosol] + H+ [extracellular space] + octadecenoate [extracellular space] => PPi [cytosol] + H+ [cytosol] + AMP [cytosol] + Octadecenoyl-CoA [cytosol]

26. fatty-acid-CoA ligase (hexanoate transport via vectoral Co-A coupling) (rxn08456_c0), EC 6.2.1.3
   ATP [cytosol] + CoA [cytosol] + H+ [extracellular space] + Hexanoate [extracellular space] => PPi [cytosol] + 2 H+ [cytosol] + AMP [cytosol] + Hexanoyl-CoA [cytosol]

27. fatty-acid-CoA ligase (octanoate transport via vectoral Co-A coupling) (rxn08457_c0), EC 6.2.1.3
   ATP [cytosol] + CoA [cytosol] + H+ [extracellular space] + octanoate [extracellular space] => PPi [cytosol] + 2 H+ [cytosol] + AMP [cytosol] + Octanoyl-CoA [cytosol]

28. octanoyl-CoA ligase (rxn09444_c0), EC 6.2.1.3
   ATP + CoA + octanoate => PPi + H+ + AMP + Octanoyl-CoA  (cytosol)

29. fatty-acid--CoA ligase (octadecynoate) (rxn09447_c0), EC 6.2.1.3
   ATP + CoA + octadecynoate => PPi + AMP + Octadecynoyl-CoA  (cytosol)

30. fatty-acid--CoA ligase (Iso-C16:1) (rxn10019_c0), EC 6.2.1.3
   ATP + CoA + Fatty acid (Iso-C16:1) <=> PPi + H+ + AMP + Iso-C16:1 CoA  (cytosol)

31. fatty-acid--CoA ligase (anteiso-C17:1) (rxn10020_c0), EC 6.2.1.3
   ATP + CoA + Fatty acid (Anteiso-C17:1) <=> PPi + H+ + AMP + Anteiso-C17:1 CoA  (cytosol)

32. fatty-acid--CoA ligase (Iso-C17:1) (rxn10021_c0), EC 6.2.1.3
   ATP + CoA + Fatty acid (Iso-C17:1) <=> PPi + H+ + AMP + Iso-C17:1 CoA  (cytosol)

33. fatty-acid--CoA ligase (Iso-C14:0) (rxn10404_c0), EC 6.2.1.3
   ATP + CoA + fa1 => PPi + AMP + Iso-C14:0 CoA  (cytosol)

34. fatty-acid--CoA ligase (anteiso-C15:0) (rxn10405_c0), EC 6.2.1.3
   ATP + CoA + fa4 => PPi + AMP + Anteiso-C15:0 CoA  (cytosol)

35. fatty-acid--CoA ligase (Iso-C15:0) (rxn10406_c0), EC 6.2.1.3
   ATP + CoA + fa3 => PPi + AMP + Iso-C15:0 CoA  (cytosol)

36. fatty-acid--CoA ligase (Iso-C16:0) (rxn10407_c0), EC 6.2.1.3
   ATP + CoA + fa6 => PPi + AMP + Iso-C16:0 CoA  (cytosol)

37. fatty-acid--CoA ligase (Iso-C17:0) (rxn10409_c0), EC 6.2.1.3
   ATP + CoA + fa11 => PPi + AMP + Iso-C17:0 CoA  (cytosol)

38. Icosanoyl-CoA hydrolase (rxn11710_c0), EC 3.1.2.2
   H2O + Icosanoyl-CoA => 2 H+ + CoA + Arachidic acid  (cytosol)

39. Oleoyl-CoA hydrolase (rxn11711_c0), EC 3.1.2.2
   H2O + Oleoyl-CoA => H+ + CoA + Oleate  (cytosol)

40. acyl coa transferase (c18:1(c9)) (rxn12282_c0), EC 6.2.1.3
   ATP + CoA + Oleate => PPi + H+ + AMP + cis-octadec-9-enoyl-coa  (cytosol)

41. Linoleoyl-CoA hydrolase (rxn11712_c0), EC 3.1.2.2
   H2O + Linoleoyl-CoA => 2 H+ + CoA + Linoleate  (cytosol)

42. rxn11713 (rxn11713_c0), EC 3.1.2.2
   H2O + alpha-Linolenoyl-CoA => 2 H+ + CoA + Linolenate  (cytosol)

43. rxn11714 (rxn11714_c0), EC 3.1.2.2
   H2O + (5Z,8Z,11Z,14Z,17Z)-Icosapentaenoyl-CoA => 2 H+ + CoA + Eicosapentaenoic acid  (cytosol)

44. rxn11715 (rxn11715_c0), EC 3.1.2.2
   H2O + (4Z,7Z,10Z,13Z,16Z,19Z)-Docosahexaenoyl-CoA => 2 H+ + CoA + Docosahexaenoic acid  (cytosol)

45. rxn11716 (rxn11716_c0), EC 3.1.2.2
   H2O + gamma-Linolenoyl-CoA => 2 H+ + CoA + Gamolenic acid  (cytosol)

46. rxn11717 (rxn11717_c0), EC 3.1.2.2
   H2O + 8,11,14-Icosatrienoyl-CoA => 2 H+ + CoA + 8,11,14-Icosatrienoate  (cytosol)

47. rxn11718 (rxn11718_c0), EC 3.1.2.2
   H2O + Arachidonyl-CoA => 2 H+ + CoA + Arachidonate  (cytosol)